One subsystem of Path2Models BMID000000142096, a genome-scale metabolic model of Corynebacterium pseudotuberculosis 42/02-A: 2 reactions and 2 genes.
The model assigns no subsystems; reactions are grouped by the KEGG pathway of their KEGG reaction, so a group may be only a fragment of its pathway. Arrows are two-way because the pipeline did not curate directions.

reaction | equation | compartment | EC | gene rule | PMID
(S)-3-Hydroxybutanoyl-CoA hydro-lyase | H2O + crotonoyl-CoA(4-) <-> (S)-3-hydroxybutanoyl-CoA(4-) | intracellular | 4.2.1.-, 4.2.1.116, 4.2.1.17, 4.2.1.55 | Cp4202_0605 | -
R02670 | 2 H(+) + 2 hydrogen peroxide + 2 superoxide + Cinnavalininate <-> 2 3-hydroxyanthranilate + 4 dioxygen | intracellular | 1.11.1.21, 1.11.1.6 | Cp4202_0171 | -

Genes: Cp4202_0605, Cp4202_0171

Subsystem: Tryptophan metabolism